Cardiolipin Biosynthesis CL(15:0/18:0/20:0/21:0) (SMP0662319)

Organism: Rattus norvegicus
Category: Metabolite Pathway / Metabolic
Propagated by homology from SMP0221803

Summary:
Cardiolipin (CL) is an important component of the inner mitochondrial membrane where it constitutes about 20% of the total lipid composition. It is essential for the optimal function of numerous enzymes that are involved in mitochondrial energy metabolism (Wikipedia). Cardiolipin biosynthesis occurs mainly in the mitochondria, but there also exists an alternative synthesis route for CDP-diacylglycerol that takes place in the endoplasmic reticulum. This second route may supplement this pathway. All membrane-localized enzymes are coloured dark green in the image. First, dihydroxyacetone phosphate (or glycerone phosphate) from glycolysis is used by the cytosolic enzyme glycerol-3-phosphate dehydrogenase [NAD(+)] to synthesize sn-glycerol 3-phosphate. Second, the mitochondrial outer membrane enzyme glycerol-3-phosphate acyltransferase esterifies an acyl-group to the sn-1 position of sn-glycerol 3-phosphate to form 1-acyl-sn-glycerol 3-phosphate (lysophosphatidic acid or LPA). Third, the enzyme 1-acyl-sn-glycerol-3-phosphate acyltransferase converts LPA into phosphatidic acid (PA or 1,2-diacyl-sn-glycerol 3-phosphate) by esterifying an acyl-group to the sn-2 position of the glycerol backbone. PA is then transferred to the inner mitochondrial membrane to continue cardiolipin synthesis. Fourth, magnesium-dependent phosphatidate cytidylyltransferase catalyzes the conversion of PA into CDP-diacylglycerol. Fifth, CDP-diacylglycerol--glycerol-3-phosphate 3-phosphatidyltransferase synthesizes phosphatidylglycerophosphate (PGP). Sixth, phosphatidylglycerophosphatase and protein-tyrosine phosphatase dephosphorylates PGP to form phosphatidylglycerol (PG). Last, cardiolipin synthase catalyzes the synthesis of cardiolipin by transferring a phosphatidyl group from a second CDP-diacylglycerol to PG. It requires a divalent metal cation cofactor.

References:
PMID 15057822, PMID 22673903, PMID 15489334, PMID 15632090